A KEGG organism pathway
Organism: Streptomyces rubrolavendulae (Prokaryotes > Bacteria > Actinomycetota > Streptomyces)
Projected from a reference pathway through KEGG orthologs, so not all of it need apply to this organism.

Reaction sequence 1
Step 1: Nitrate => Nitrite. Nitrite + Acceptor + H2O <=> Nitrate + Reduced acceptor (R00798, EC 1.7.99.-). Catalysed by assimilatory nitrate reductase electron transfer subunit: nasD_1 (A4G23_01582); nitrate reductase / nitrite oxidoreductase, alpha subunit: narG_1 (A4G23_04799), narG_2 (A4G23_04809); nitrate reductase / nitrite oxidoreductase, beta subunit: narY_1 (A4G23_04798), narY_2 (A4G23_04810); assimilatory nitrate reductase catalytic subunit: nasC (A4G23_01575); nitrate reductase gamma subunit: narX_2 (A4G23_04796), narX_5 (A4G23_04812). Alternatively: Nitrate + Hydroquinone <=> Nitrite + Quinone + H2O (R09497, EC 1.7.5.1). Catalysed by nitrate reductase / nitrite oxidoreductase, alpha subunit: narG_1, narG_2; nitrate reductase / nitrite oxidoreductase, beta subunit: narY_1, narY_2; nitrate reductase gamma subunit: narX_2, narX_5.
Step 2: Nitrite => Ammonia. Ammonia + 3 NAD+ + 2 H2O <=> Nitrite + 3 NADH + 3 H+ (R00787, EC 1.7.1.15). Catalysed by nitrite reductase (NADH) large subunit: nasD_2 (A4G23_01583); nitrite reductase (NADH) small subunit: nirD (A4G23_01584).

This pathway is Nitrogen cycle - Streptomyces rubrolavendulae.
KEGG pathway srn01310
Class: Pathway map

This map is essentially the same as map00910 Nitrogen metabolism, but an emphasis here is how chemical compounds are transformed as a biogeochemical cycle and how different microorganisms are involved in specific transformation processes represented by KEGG module M numbers. They include: nitrogen fixation of converting atmospheric nitrogen to ammonia by diazotrophs, such as Rhizobium and Klebsiella, nitrification or oxidation of ammonia to nitrite and nitrate by denitrifying bacteria, such as Nitrosospira, denitrification or reduction of nitrate ultimately to molecular nitrogen by denitrifying bacteria, such as Pseudomonas, dissimilatory nitrate reduction from nitrate to ammonia by many bacteria including Enterobacteria, and annamox or anaerobic ammonium oxidation for conversion of nitrite and ammonium ion directly to molecular nitrogen by certain Planctomycetota. In the nitrogen cycle, eukaryotes are involved only in the energy-consuming assimilatory nitrate reduction. More details of organism groups responsible for each transformation step can be viewed from Taxonomy mapping.

Modules complete in this genome
- Dissimilatory nitrate reduction, nitrate => ammonia (M00530)
